# Phosphatidylcholine Biosynthesis PC(16:1(9Z)/18:4(6Z,9Z,12Z,15Z)) (SMP0014343, PW015214)

Organism: Homo sapiens
Category: Metabolite Pathway / Metabolic

## Description
Phosphatidylcholines (PC) are a class of phospholipids that incorporate a phosphocholine headgroup into a diacylglycerol backbone. They are the most abundant phospholipid in eukaryotic cell membranes and has both structural and signalling roles. In eukaryotes, there exist two phosphatidylcholine biosynthesis pathways: the Kennedy pathway and the methylation pathway. The Kennedy pathway begins with the direct phosphorylation of free choline into phosphocholine followed by conversion into CDP-choline and subsequently phosphatidylcholine. It is the major synthesis route in animals. The methylation pathway involves the 3 successive methylations of phosphatidylethanolamine to form phosphatidylcholine. The first reaction of the Kennedy pathway involves the cytosol-localized enzyme choline/ethanolamine kinase catalyzing the conversion of choline into phosphocholine. Second, choline-phosphate cytidylyltransferase, localized to the endoplasmic reticulum membrane, catalyzes the conversion of phosphocholine to CDP-choline. Last, choline/ethanolaminephosphotransferase catalyzes phosphatidylcholine biosynthesis from CDP-choline. It requires either magnesium or manganese ions as cofactors. A parallel Kennedy pathway forms phosphatidylethanolamine from ethanolamine - the only difference being a different enzyme, ethanolamine-phosphate cytidylyltransferase, catalyzing the second step. Phosphatidylethanolamine is also synthesized from phosphatidylserine in the mitochondrial membrane by phosphatidylserine decarboxylase. Phosphatidylethanolamine funnels into the methylation pathway in which phosphatidylethanolamine N-methyltransferase (PEMT) then catalyzes three sequential N-methylation steps to convert phosphatidylethanolamine to phosphatidylcholine. PEMT uses S-adenosyl-L-methionine as a methyl donor.

## Proteins
Phosphatidylethanolamine N-methyltransferase (PEMT, Q9UBM1); Phosphatidylserine decarboxylase proenzyme (PISD, Q9UG56); Ethanolamine-phosphate cytidylyltransferase (PCYT2, Q99447); Choline/ethanolaminephosphotransferase 1 (CEPT1, Q9Y6K0); Choline kinase alpha (CHKA, P35790); Choline-phosphate cytidylyltransferase A (PCYT1A, P49585)

## Metabolites
Adenosine diphosphate; Adenosine triphosphate; CDP-Choline; CDP-Ethanolamine; Carbon dioxide; Choline; Cytidine monophosphate; Cytidine triphosphate; DG(16:1(9Z)/18:4(6Z,9Z,12Z,15Z)/0:0); Ethanolamine; Hydrogen Ion; O-Phosphoethanolamine; PC(16:1(9Z)/18:4(6Z,9Z,12Z,15Z)); PE(16:1(9Z)/18:4(6Z,9Z,12Z,15Z)); PE-NMe(16:1(9Z)/18:4(6Z,9Z,12Z,15Z)); PE-NMe2(16:1(9Z)/18:4(6Z,9Z,12Z,15Z)); PS(16:1(9Z)/18:4(6Z,9Z,12Z,15Z)); Phosphorylcholine; Pyrophosphate; S-Adenosylhomocysteine; S-Adenosylmethionine

## Reactions and transport
1. PS(16:1(9Z)/18:4(6Z,9Z,12Z,15Z)) => PE(16:1(9Z)/18:4(6Z,9Z,12Z,15Z)) + Carbon dioxide; catalyst: Phosphatidylserine decarboxylase proenzyme (PISD)
2. PE(16:1(9Z)/18:4(6Z,9Z,12Z,15Z)) + S-Adenosylmethionine => S-Adenosylhomocysteine + PE-NMe(16:1(9Z)/18:4(6Z,9Z,12Z,15Z)); catalyst: Phosphatidylethanolamine N-methyltransferase (PEMT)
3. PE-NMe(16:1(9Z)/18:4(6Z,9Z,12Z,15Z)) + S-Adenosylmethionine => S-Adenosylhomocysteine + PE-NMe2(16:1(9Z)/18:4(6Z,9Z,12Z,15Z)); catalyst: Phosphatidylethanolamine N-methyltransferase (PEMT); EC 2.1.1.71
4. PE-NMe2(16:1(9Z)/18:4(6Z,9Z,12Z,15Z)) + S-Adenosylmethionine => PC(16:1(9Z)/18:4(6Z,9Z,12Z,15Z)) + S-Adenosylhomocysteine; catalyst: Phosphatidylethanolamine N-methyltransferase (PEMT); EC 2.1.1.71
5. Ethanolamine + Adenosine triphosphate => Adenosine diphosphate + Hydrogen Ion + O-Phosphoethanolamine; catalyst: Choline kinase alpha (CHKA); EC 2.7.1.82
6. Cytidine triphosphate + O-Phosphoethanolamine => CDP-Ethanolamine + Pyrophosphate; catalyst: Ethanolamine-phosphate cytidylyltransferase (PCYT2); EC 2.7.7.14
7. CDP-Ethanolamine + DG(16:1(9Z)/18:4(6Z,9Z,12Z,15Z)/0:0) => Cytidine monophosphate + PE(16:1(9Z)/18:4(6Z,9Z,12Z,15Z)); catalyst: Choline/ethanolaminephosphotransferase 1 (CEPT1)
8. Choline + Adenosine triphosphate => Adenosine diphosphate + Phosphorylcholine; catalyst: Choline kinase alpha (CHKA)
9. Cytidine triphosphate + Phosphorylcholine => CDP-Choline + Pyrophosphate; catalyst: Choline-phosphate cytidylyltransferase A (PCYT1A); EC 2.7.7.15
10. DG(16:1(9Z)/18:4(6Z,9Z,12Z,15Z)/0:0) + CDP-Choline => Cytidine monophosphate + PC(16:1(9Z)/18:4(6Z,9Z,12Z,15Z)) + Hydrogen Ion; catalyst: Choline/ethanolaminephosphotransferase 1 (CEPT1)

## References
PMID 19915674, PMID 22791820, PMID 10893425, PMID 24387990, PMID 24387991, PMID 7918629, PMID 9083101, PMID 14702039